Purine catabolism in Escherichia coli KTE199
Subsystem of AGORA2 Escherichia coli KTE199, a genome-scale metabolic model of Escherichia coli KTE199, version 2.01. It holds 17 reactions and 24 genes.

reaction | equation | compartment | EC | gene rule | PMID
5AIZCDC: 5aizc decarboxylase | 5-amino-1-(5-phospho-D-ribosyl)imidazole-4-carboxylate + H+ -> 5-amino-1-(5-phospho-D-ribosyl)imidazole + CO2 | cytosol | 4.1.1.21 | (A159_RS01160 and A159_RS01165) or A159_RS01165 or A159_RS01160 | -
5HISAH: 5-Hydroxyisourate amidohydrolase | 5-Hydroxyisourate + H2O <-> 5-Hydroxy-2-oxo-4-ureido-2,5-dihydro-1H-imidazole-5-carboxylate + H+ | cytosol | - | A159_RS20675 or WP_001550948.1 | -
ADA: Adenosine Deaminase | Adenosine + H2O + H+ -> Inosine + Ammonium | cytosol | 3.5.4.4 | A159_RS22790 or WP_001551156.1 | -
PUNP5: Purine-Nucleoside Phosphorylase (Inosine) | Inosine + phosphate <-> Hypoxanthine + alpha-D-Ribose 1-phosphate | cytosol | 2.4.2.1, 2.4.2.15 | A159_RS03795 or A159_RS14930 or (WP_000224877.1 or WP_001551432.1) | -
PUNP6: Purine-Nucleoside Phosphorylase (Deoxyinosine) | Deoxyinosine + phosphate <-> 2-Deoxy-D-ribose 1-phosphate + Hypoxanthine | cytosol | 2.4.2.1, 2.4.2.4 | A159_RS03795 or A159_RS14930 or (WP_001551432.1 or WP_000224877.1) | -
PUNP2: Purine-Nucleoside Phosphorylase (Deoxyadenosine) | 2-deoxyadenosine + phosphate <-> 2-Deoxy-D-ribose 1-phosphate + Adenine | cytosol | 2.4.2.1 | A159_RS03795 or A159_RS14930 or (WP_001551432.1 or WP_000224877.1) | -
PUNP4: Purine-Nucleoside Phosphorylase (Deoxyguanosine) | Deoxyguanosine + phosphate <-> 2-Deoxy-D-ribose 1-phosphate + Guanine | cytosol | 2.4.2.1, 2.4.2.4 | A159_RS03795 or A159_RS14930 or (WP_001551432.1 or WP_000224877.1) | -
GUAD: Guanine Deaminase | Guanine + H2O + H+ -> Ammonium + Xanthine | cytosol | 3.5.4.3 | (A159_RS12335 or WP_000012245.1) or (A159_RS22790 or WP_001551156.1) | -
XPPTr: Xanthine phosphoribosyltransferase, reversible | Diphosphate + Xanthosine 5-phosphate <-> 5-Phospho-alpha-D-ribose 1-diphosphate + Xanthine | cytosol | 2.4.2.22, 2.4.2.8 | A159_RS03080 or A159_RS02425 or WP_001291990.1 | -
r0502: Xanthine:NAD+ Oxidoreductase | H2O + NAD+ + Xanthine -> H+ + NADH + Urate | cytosol | 1.17.1.4 | A159_RS02340 or (A159_RS12415 and A159_RS12410 and A159_RS12420) | -
PUNP3: Purine-Nucleoside Phosphorylase (Guanosine) | Guanosine + phosphate <-> Guanine + alpha-D-Ribose 1-phosphate | cytosol | 2.4.2.1, 2.4.2.15 | A159_RS03795 or A159_RS14930 or (WP_000224877.1 or WP_001551432.1) | -
PNSDOPRT: Purine nucleoside:orthophosphate ribosyltransferase | Nebularine + phosphate <-> Purine + alpha-D-Ribose 1-phosphate | cytosol | - | WP_001551432.1 or WP_000224877.1 | -
ADNUC: adenosine hydrolase | Adenosine + H2O -> Adenine + D-ribose | cytosol | 3.2.2.8 | A159_RS03545 or A159_RS16065 | -
ALLTN: allantoinase | Allantoin + H2O -> allantoate + H+ | cytosol | 3.5.2.5 | A159_RS01215 | -
NTD11: 5-Nucleotidase (IMP) | H2O + IMP -> Inosine + phosphate | cytosol | 3.1.3.5, 3.1.3.99 | A159_RS01375 | -
URDGLYCD: ureidoglycolate dehydrogenase | NAD+ + (-)-Ureidoglycolate -> H+ + NADH + Oxalureate | cytosol | 1.1.1.154 | A159_RS01190 or A159_RS01190 | -
URDGLYCR: (S)-urdglyc[c]:nad[c]P+ oxidoreductase | NADP+ + (-)-Ureidoglycolate <-> H+ + NADPH + Oxalureate | cytosol | 1.1.1.154 | A159_RS01190 or A159_RS01190 | -

Genes: A159_RS01160, A159_RS01165, A159_RS20675, WP_001550948.1, A159_RS22790, WP_001551156.1, A159_RS03545, A159_RS16065, A159_RS01215, A159_RS12335, WP_000012245.1, A159_RS01375, WP_001551432.1, WP_000224877.1, A159_RS03795, A159_RS14930, A159_RS01190, A159_RS03080, A159_RS02425, WP_001291990.1, A159_RS02340, A159_RS12415, A159_RS12410, A159_RS12420